Transport in an organism or community that the file does not name (part 1 of 2)
Subsystem of 1334_or_mb1_mdr_rdr_dp_mb2_lib_bz_fix (JorgeAEP/JorgeEspejel_MasterThesis), a genome-scale metabolic model of an organism or community that the file does not name. It holds 168 reactions and 183 genes.
The model file names no subsystems; reactions are grouped by the subsystem or pathway that their identifiers have in BiGG, VMH, KEGG or MetaCyc, so a group may be only a fragment of its pathway.

- 3 AMP [extracellular space] + H+ [extracellular space] -> 3 AMP [cytosol] + H+ [cytosol]. 3  AMP transport inout via proton symport, no gene assigned. MetaNetX MNXR94856.
- 3 CMP [extracellular space] + H+ [extracellular space] -> 3 CMP [cytosol] + H+ [cytosol]. 3  CMP transport in via proton symport, no gene assigned. MetaNetX MNXR94860.
- 3 UMP [extracellular space] + H+ [extracellular space] -> 3 UMP [cytosol] + H+ [cytosol]. 3  UMP transport in via proton symport, no gene assigned. MetaNetX MNXR94982.
- Trans 4 Hydroxy L proline [extracellular space] <-> Trans 4 Hydroxy L proline [cytosol]. Trans-4-Hydroxy-L-proline transport (transport mechanism unknown - evidence from biolog data), no gene assigned.
- L Arabinitol [extracellular space] <-> L Arabinitol [cytosol]. L arabinitol transport via passive diffusion, no gene assigned. MetaNetX MNXR95190.
- N-Acetyl-D-glucosamine [extracellular space] + Phosphoenolpyruvate [cytosol] -> N-Acetyl-D-glucosamine 6-phosphate [cytosol] + Pyruvate [cytosol]. N-Acetyl-D-glucosamine transport via PEP:Pyr PTS, encoded by BIPGIN_02265. MetaNetX MNXR95253.
- Acetyl-cystine-bimane [cytosol] <-> Acetyl-cystine-bimane [extracellular space]. ACYSBMNt, no gene assigned. MetaNetX MNXR95428.
- Adenosine [extracellular space] + H+ [extracellular space] -> Adenosine [cytosol] + H+ [cytosol]. Adenosine transport in via proton symport, encoded by BIPGIN_02085. Rhea 29987, 29988; MetaNetX MNXR95461.
- Ala-Gln [extracellular space] + ATP [cytosol] + H2O [cytosol] -> ADP [cytosol] + Ala-Gln [cytosol] + H+ [cytosol] + Phosphate [cytosol]. Dipeptide transport via ABC system ala-gln, encoded by BIPGIN_01376.
- L-alanylglycine [extracellular space] + ATP [cytosol] + H2O [cytosol] -> ADP [cytosol] + L-alanylglycine [cytosol] + H+ [cytosol] + Phosphate [cytosol]. Dipeptide transport via ABC system ala-gly, encoded by BIPGIN_01376.
- Ala-His [extracellular space] + ATP [cytosol] + H2O [cytosol] -> ADP [cytosol] + Ala-His [cytosol] + H+ [cytosol] + Phosphate [cytosol]. Dipeptide transport via ABC system ala-his, encoded by BIPGIN_01376.
- Ala-Leu [extracellular space] + ATP [cytosol] + H2O [cytosol] -> ADP [cytosol] + Ala-Leu [cytosol] + H+ [cytosol] + Phosphate [cytosol]. Dipeptide transport via ABC system ala-leu, encoded by BIPGIN_01376.
- Ala-L-Thr-L [extracellular space] + ATP [cytosol] + H2O [cytosol] -> ADP [cytosol] + Ala-L-Thr-L [cytosol] + H+ [cytosol] + Phosphate [cytosol]. Dipeptide transport via ABC system ala-thr, encoded by BIPGIN_01376.
- L-Alanine [extracellular space] + ATP [cytosol] + H2O [cytosol] -> ADP [cytosol] + L-Alanine [cytosol] + H+ [cytosol] + Phosphate [cytosol]. L-alanine transport via ABC system, encoded by BIPGIN_01830 or BIPGIN_01831 or BIPGIN_03026. MetaNetX MNXR95703.
- L-Arabinose [extracellular space] + ATP [cytosol] + H2O [cytosol] -> ADP [cytosol] + L-Arabinose [cytosol] + H+ [cytosol] + Phosphate [cytosol]. L-arabinose transport via ABC system (EC 3.6.3.17), encoded by BIPGIN_01938 and BIPGIN_02670 and BIPGIN_02671. MetaNetX MNXR95935.
- L-Arabinose [extracellular space] + H+ [extracellular space] -> L-Arabinose [cytosol] + H+ [cytosol]. L-arabinose transport via proton symport, encoded by BIPGIN_02411. MetaNetX MNXR95936.
- L-Arginine [extracellular space] + Ornithine [cytosol] <-> L-Arginine [cytosol] + Ornithine [extracellular space]. Arginineornithine antiporter, encoded by BIPGIN_02762.
- L-Asparagine [extracellular space] + H+ [extracellular space] -> L-Asparagine [cytosol] + H+ [cytosol]. L asparagine reversible transport via proton symport, encoded by BIPGIN_01748. MetaNetX MNXR96066.
- L-Aspartate [extracellular space] + ATP [cytosol] + H2O [cytosol] -> ADP [cytosol] + L-Aspartate [cytosol] + H+ [cytosol] + Phosphate [cytosol]. L-aspartate transport via ABC system (EC 3.6.3.21), encoded by BIPGIN_01830 or BIPGIN_01831 or BIPGIN_03026 or (BIPGIN_02683 and BIPGIN_02684). Rhea 29039, 29040; MetaNetX MNXR96103.
- L-Aspartate [extracellular space] + H+ [extracellular space] -> L-Aspartate [cytosol] + H+ [cytosol]. L aspartate reversible transport via proton symport, encoded by BIPGIN_00230 or BIPGIN_01748. MetaNetX MNXR96106.
- Beta-Alanine [extracellular space] + H+ [extracellular space] -> Beta-Alanine [cytosol] + H+ [cytosol]. Beta Alanine transport in via proton symport, encoded by BIPGIN_01588. Rhea 29459, 29460; MetaNetX MNXR96212.
- Bimane [cytosol] <-> Bimane [extracellular space]. BMNt, no gene assigned. MetaNetX MNXR96313.
- ATP [cytosol] + Butanesulfonate [extracellular space] + H2O [cytosol] -> ADP [cytosol] + Butanesulfonate [cytosol] + H+ [cytosol] + Phosphate [cytosol]. Butanesulfonate transport via ABC system, encoded by BIPGIN_01512 and BIPGIN_04313. MetaNetX MNXR96350.
- ATP [cytosol] + Cadmium [cytosol] + H2O [cytosol] -> ADP [cytosol] + Cadmium [extracellular space] + H+ [cytosol] + Phosphate [cytosol]. Cadmium transport out via ABC system (EC 3.6.3.3, 3.6.3.46), encoded by BIPGIN_01159. Rhea 12132, 12133; MetaNetX MNXR96495.
- ATP [cytosol] + Cellobiose [extracellular space] + H2O [cytosol] -> ADP [cytosol] + Cellobiose [cytosol] + H+ [cytosol] + Phosphate [cytosol]. Cellobiose transport via ATP transporter, encoded by (BIPGIN_01100 and BIPGIN_01102 and BIPGIN_01103) or (BIPGIN_01100 and BIPGIN_01102 and BIPGIN_01103 and BIPGIN_01104). MetaNetX MNXR96587.
- Methanethiol [extracellular space] <-> Methanethiol [cytosol]. Methanethiol diffusion, no gene assigned. MetaNetX MNXR96663.
- ATP [cytosol] + L-Carnitine [extracellular space] + H2O [cytosol] -> ADP [cytosol] + L-Carnitine [cytosol] + H+ [cytosol] + Phosphate [cytosol]. L-carnitine transport via ABC system, encoded by BIPGIN_02987 and BIPGIN_02988 and BIPGIN_02989 and BIPGIN_02990. Rhea 38719, 38720; MetaNetX MNXR96905.
- Cytosine [extracellular space] + H+ [extracellular space] -> Cytosine [cytosol] + H+ [cytosol]. Cytosine transport in via proton symport, encoded by BIPGIN_02085. Rhea 29935, 29936; MetaNetX MNXR96929.
- ATP [cytosol] + Crotonobetaine [extracellular space] + H2O [cytosol] -> ADP [cytosol] + Crotonobetaine [cytosol] + H+ [cytosol] + Phosphate [cytosol]. Crotonobetaine transport in via ABC system, encoded by BIPGIN_03759. MetaNetX MNXR96938.
- ATP [cytosol] + L-Cysteine [extracellular space] + H2O [cytosol] -> ADP [cytosol] + L-Cysteine [cytosol] + H+ [cytosol] + Phosphate [cytosol]. L-cysteine transport via ABC system (EC 3.6.3.21), encoded by BIPGIN_01830 or BIPGIN_01831 or BIPGIN_03026 or (BIPGIN_01830 and BIPGIN_01831). Rhea 29783, 29784; MetaNetX MNXR97025.
- Chloride [extracellular space] <-> Chloride [cytosol]. Major Facilitator(MFS) TCDB:2.A.1.14.6, no gene assigned. Rhea 29823, 29824; MetaNetX MNXR96797.
- D-Alanine [extracellular space] + H+ [extracellular space] -> D-Alanine [cytosol] + H+ [cytosol]. D-alanine transport via proton symport, encoded by BIPGIN_01459. Rhea 28903, 28904; MetaNetX MNXR97135.
- Dextrin [extracellular space] + H+ [extracellular space] -> Dextrin [cytosol] + H+ [cytosol]. Dextrin transport in via proton symport, no gene assigned. MetaNetX MNXR97260.
- Ala L asp L [extracellular space] + ATP [cytosol] + H2O [cytosol] -> ADP [cytosol] + Ala L asp L [cytosol] + H+ [cytosol] + Phosphate [cytosol]. Dipeptide transport via ABC system  ala asp, encoded by BIPGIN_01376 or (BIPGIN_00485 and BIPGIN_01503 and BIPGIN_01505 and BIPGIN_03006). Rhea 37263, 37264; MetaNetX MNXR97467.
- ATP [cytosol] + Gly glu L [extracellular space] + H2O [cytosol] -> ADP [cytosol] + Gly glu L [cytosol] + H+ [cytosol] + Phosphate [cytosol]. Dipeptide transport via ABC system  gly glu, encoded by BIPGIN_01376 or (BIPGIN_00485 and BIPGIN_01503 and BIPGIN_01505 and BIPGIN_03006). MetaNetX MNXR97468.
- ATP [cytosol] + H2O [cytosol] + Met L ala L C8H16N2O3S [extracellular space] -> ADP [cytosol] + H+ [cytosol] + Met L ala L C8H16N2O3S [cytosol] + Phosphate [cytosol]. Dipeptide transport via ABC system  met ala, encoded by BIPGIN_01376 or (BIPGIN_00485 and BIPGIN_01503 and BIPGIN_01505 and BIPGIN_03006). MetaNetX MNXR97470.
- ATP [cytosol] + Gly asp L [extracellular space] + H2O [cytosol] -> ADP [cytosol] + Gly asp L [cytosol] + H+ [cytosol] + Phosphate [cytosol]. Dipeptide transport via ABC system  gly asp, encoded by BIPGIN_01376 or (BIPGIN_00485 and BIPGIN_01503 and BIPGIN_01505 and BIPGIN_03006). MetaNetX MNXR142734.
- ATP [cytosol] + Gly pro L C7H12N2O3 [extracellular space] + H2O [cytosol] -> ADP [cytosol] + Gly pro L C7H12N2O3 [cytosol] + H+ [cytosol] + Phosphate [cytosol]. Dipeptide transport via ABC system  gly pro L, encoded by BIPGIN_01376 or (BIPGIN_00485 and BIPGIN_01503 and BIPGIN_01505 and BIPGIN_03006). MetaNetX MNXR97472.
- ATP [cytosol] + Cys Gly [extracellular space] + H2O [cytosol] -> ADP [cytosol] + Cys Gly [cytosol] + H+ [cytosol] + Phosphate [cytosol]. Dipeptide transport via ABC system  cgly, encoded by BIPGIN_01376 or (BIPGIN_00485 and BIPGIN_01503 and BIPGIN_01505 and BIPGIN_03006). MetaNetX MNXR96656.
- Ala L glu L [extracellular space] + ATP [cytosol] + H2O [cytosol] -> ADP [cytosol] + Ala L glu L [cytosol] + H+ [cytosol] + Phosphate [cytosol]. Dipeptide transport via ABC system  ala glu, encoded by BIPGIN_01376 or (BIPGIN_00485 and BIPGIN_01503 and BIPGIN_01505 and BIPGIN_03006). MetaNetX MNXR97474.
- ATP [cytosol] + Gly asn L [extracellular space] + H2O [cytosol] -> ADP [cytosol] + Gly asn L [cytosol] + H+ [cytosol] + Phosphate [cytosol]. Dipeptide transport via ABC system  gly asn, encoded by BIPGIN_01376 or (BIPGIN_00485 and BIPGIN_01503 and BIPGIN_01505 and BIPGIN_03006). MetaNetX MNXR97479.
- 5'-deoxyribose [cytosol] -> 5'-deoxyribose [extracellular space]. 5-Deoxy-D-ribose transport by diffusion, no gene assigned.
- H+ [extracellular space] + D-Serine [extracellular space] -> H+ [cytosol] + D-Serine [cytosol]. D-serine transport via proton symport, encoded by BIPGIN_01459. MetaNetX MNXR97798.
- ATP [cytosol] + Ethanesulfonate [extracellular space] + H2O [cytosol] -> ADP [cytosol] + Ethanesulfonate [cytosol] + H+ [cytosol] + Phosphate [cytosol]. Ethanesulfonate transport via ABC system, encoded by BIPGIN_01512 and BIPGIN_04313. MetaNetX MNXR97977.
- ATP [cytosol] + Fe2+ [extracellular space] + H2O [cytosol] -> ADP [cytosol] + Fe2+ [cytosol] + H+ [cytosol] + Phosphate [cytosol]. Iron (II) transport via ABC system, encoded by BIPGIN_03759 or BIPGIN_04613 or (BIPGIN_01793 and BIPGIN_03759). MetaNetX MNXR99504.
- ATP [cytosol] + Fe(III)dicitrate [extracellular space] + H2O [cytosol] -> ADP [cytosol] + 2 Citrate [cytosol] + Iron (Fe3+) [cytosol] + H+ [cytosol] + Phosphate [cytosol]. Iron transport from ferric-dicitrate via ABC system, encoded by BIPGIN_01793.
- Iron (Fe3+) [extracellular space] <-> Iron (Fe3+) [cytosol]. Ferric iron uptake, plasma membrane, encoded by (BIPGIN_01294 and BIPGIN_01295) or (BIPGIN_01294 and BIPGIN_01296). Rhea 34971, 34972; MetaNetX MNXR99522.
- ATP [cytosol] + Iron (Fe3+) [extracellular space] + H2O [cytosol] -> ADP [cytosol] + Iron (Fe3+) [cytosol] + H+ [cytosol] + Phosphate [cytosol]. Iron (III) transport via ABC system (EC 3.6.3.30), encoded by BIPGIN_01680. Rhea 12332, 12333; MetaNetX MNXR99525.
- ATP [cytosol] + 2 Citrate [extracellular space] + Iron (Fe3+) [extracellular space] + H2O [cytosol] -> ADP [cytosol] + 2 Citrate [cytosol] + Iron (Fe3+) [cytosol] + H+ [cytosol] + Phosphate [cytosol]. Iron  III  dicitrate transport via ABC system, encoded by BIPGIN_01794. MetaNetX MNXR99538.
- D-Fructose [extracellular space] + Phosphoenolpyruvate [cytosol] -> D-Fructose 1-phosphate [cytosol] + Pyruvate [cytosol]. D-fructose transport via PEP:Pyr PTS, encoded by BIPGIN_01198 or BIPGIN_02956. MetaNetX MNXR99661.
- D-Fructose [periplasm] + H+ [periplasm] -> D-Fructose [cytosol] + H+ [cytosol]. D-fructose transport in via proton symport (periplasm), encoded by BIPGIN_01725. MetaNetX MNXR99664.
- Fumarate [extracellular space] + H+ [extracellular space] -> Fumarate [cytosol] + H+ [cytosol]. Fumarate reversible transport via symport, encoded by BIPGIN_03884 or BIPGIN_04051 or BIPGIN_04621. MetaNetX MNXR99713.
- D-Galacturonate [extracellular space] <-> D-Galacturonate [cytosol]. D-Galacturonate transport (transport mechanism unknown - evidence from biolog data), no gene assigned.
- D-Galacturonate [extracellular space] + H+ [extracellular space] -> D-Galacturonate [cytosol] + H+ [cytosol]. D-galacturonate transport via proton symport, reversible, encoded by BIPGIN_01289. MetaNetX MNXR100020.
- ATP [cytosol] + D-Galactose [extracellular space] + H2O [cytosol] -> ADP [cytosol] + D-Galactose [cytosol] + H+ [cytosol] + Phosphate [cytosol]. D-galactose transport via ABC system (EC 3.6.3.17), encoded by BIPGIN_00786 and BIPGIN_00787. MetaNetX MNXR100023.
- D-Glucosamine [extracellular space] + Phosphoenolpyruvate [cytosol] -> D-Glucosamine 6-phosphate [cytosol] + Pyruvate [cytosol]. D-glucosamine transport via PEP:Pyr PTS, encoded by BIPGIN_02265. MetaNetX MNXR100034.
- D Gluconate [extracellular space] + H+ [extracellular space] -> D Gluconate [cytosol] + H+ [cytosol]. D gluconate transport via proton symport, encoded by BIPGIN_01222. Rhea 28831, 28832; MetaNetX MNXR100209.
- D-Gluconate [extracellular space] + H+ [extracellular space] -> D-Gluconate [cytosol] + H+ [cytosol]. D-gluconate transport via proton symport, reversible, encoded by BIPGIN_01222. Rhea 28831, 28832; MetaNetX MNXR100209.
- D-Glucuronate [extracellular space] + H+ [extracellular space] -> D-Glucuronate [cytosol] + H+ [cytosol]. D-glucuronate transport via proton symport, reversible, encoded by BIPGIN_01289. Rhea 28955, 28956; MetaNetX MNXR100234.
- ATP [cytosol] + D-Glucose [extracellular space] + H2O [cytosol] -> ADP [cytosol] + D-Glucose [cytosol] + H+ [cytosol] + Phosphate [cytosol]. D-glucose transport via ABC system (EC 3.6.3.17), encoded by (BIPGIN_00786 and BIPGIN_00787) or (BIPGIN_01940 and BIPGIN_02411) or (BIPGIN_00781 and BIPGIN_02181 and BIPGIN_02410 and BIPGIN_02675) or (BIPGIN_01088 and BIPGIN_01089 and BIPGIN_01090 and BIPGIN_02179). MetaNetX MNXR100236.
- D-Glucose [extracellular space] + Phosphoenolpyruvate [cytosol] -> D-Glucose 6-phosphate [cytosol] + Pyruvate [cytosol]. D-glucose transport via PEP:Pyr PTS, encoded by BIPGIN_02263 or BIPGIN_02264. MetaNetX MNXR100237.
- ATP [cytosol] + L-Glutamine [extracellular space] + H2O [cytosol] -> ADP [cytosol] + L-Glutamine [cytosol] + H+ [cytosol] + Phosphate [cytosol]. L-glutamine transport via ABC system (EC 3.6.3.21), encoded by BIPGIN_01570 or BIPGIN_01830 or BIPGIN_01831 or BIPGIN_02683 or BIPGIN_03026 or (BIPGIN_03512 and BIPGIN_03513 and BIPGIN_03514) or (BIPGIN_03023 and BIPGIN_03024 and BIPGIN_03025 and BIPGIN_03026). Rhea 29895, 29896; MetaNetX MNXR100258.
- ATP [cytosol] + Beta-1,3/1,4-glucan (Barley, n=6, Glc beta1->3,4 Glc) [extracellular space] + H2O [cytosol] -> ADP [cytosol] + Beta-1,3/1,4-glucan (Barley, n=6, Glc beta1->3,4 Glc) [cytosol] + H+ [cytosol] + Phosphate [cytosol]. Glucan transport via ATP transporter, encoded by BIPGIN_01100. MetaNetX MNXR100279.
- ATP [cytosol] + Beta-1,3/1,4-glucan (Barley, n=4, Glc beta1->3,4 Glc) [extracellular space] + H2O [cytosol] -> ADP [cytosol] + Beta-1,3/1,4-glucan (Barley, n=4, Glc beta1->3,4 Glc) [cytosol] + H+ [cytosol] + Phosphate [cytosol]. Glucan transport via ATP transporter, encoded by BIPGIN_01100. MetaNetX MNXR100280.
- ATP [cytosol] + L-Glutamate [extracellular space] + H2O [cytosol] -> ADP [cytosol] + L-Glutamate [cytosol] + H+ [cytosol] + Phosphate [cytosol]. L-glutamate transport via ABC system (EC 3.6.3.21), encoded by BIPGIN_01830 or BIPGIN_01831 or BIPGIN_03026 or (BIPGIN_01830 and BIPGIN_02683) or (BIPGIN_02683 and BIPGIN_02684). Rhea 29035, 29036; MetaNetX MNXR100299.
- L-Glutamate [extracellular space] + H+ [extracellular space] -> L-Glutamate [cytosol] + H+ [cytosol]. L glutamate transport via proton symport  reversible, encoded by BIPGIN_00230. MetaNetX MNXR100300.
- L-Glutamate [extracellular space] + Sodium [extracellular space] -> L-Glutamate [cytosol] + Sodium [cytosol]. Na+/glutamate symport, encoded by BIPGIN_00230 or BIPGIN_02234. Rhea 29031, 29032; MetaNetX MNXR100285.
- ATP [cytosol] + Glycine betaine [extracellular space] + H2O [cytosol] -> ADP [cytosol] + Glycine betaine [cytosol] + H+ [cytosol] + Phosphate [cytosol]. Glycine betaine transport via ABC system, encoded by BIPGIN_02319 or BIPGIN_03759 or (BIPGIN_02987 and BIPGIN_02988 and BIPGIN_02989 and BIPGIN_02990). Rhea 32783, 32784; MetaNetX MNXR100314.
- Glycine betaine [extracellular space] + H+ [extracellular space] -> Glycine betaine [cytosol] + H+ [cytosol]. Glycine betaine transport via proton symport, reversible, encoded by BIPGIN_02068. MetaNetX MNXR100315.
- ATP [cytosol] + Glycerol 3-phosphate [extracellular space] + H2O [cytosol] -> ADP [cytosol] + Glycerol 3-phosphate [cytosol] + H+ [cytosol] + Phosphate [cytosol]. Sn-Glycerol 3-phosphate transport via ABC system (EC 3.6.3.20), encoded by (BIPGIN_01846 and BIPGIN_02181) or (BIPGIN_02179 and BIPGIN_02879 and BIPGIN_02880 and BIPGIN_02881). Rhea 21668, 21669; MetaNetX MNXR100320.
- ATP [cytosol] + Gly-Cys [extracellular space] + H2O [cytosol] -> ADP [cytosol] + Gly-Cys [cytosol] + Phosphate [cytosol] + H+ [cytosol]. Gly-Cys ABC transporters, encoded by BIPGIN_01376.
- ATP [cytosol] + Gly-Gln [extracellular space] + H2O [cytosol] -> ADP [cytosol] + Gly-Gln [cytosol] + H+ [cytosol] + Phosphate [cytosol]. Dipeptide transport via ABC system gly-gln, encoded by BIPGIN_01376.
- ATP [cytosol] + Glycine-glycine-glutamine tripeptide [extracellular space] + H2O [cytosol] -> ADP [cytosol] + Glycine-glycine-glutamine tripeptide [cytosol] + H+ [cytosol] + Phosphate [cytosol]. Tripeptide transport, encoded by BIPGIN_01376.
- ATP [cytosol] + Gly-Leu [extracellular space] + H2O [cytosol] -> ADP [cytosol] + Gly-Leu [cytosol] + Phosphate [cytosol] + H+ [cytosol]. Gly-Leu ABC transporters, encoded by BIPGIN_01376.
- ATP [cytosol] + Gly-Met [extracellular space] + H2O [cytosol] -> ADP [cytosol] + Gly-Met [cytosol] + H+ [cytosol] + Phosphate [cytosol]. Dipeptide transport via ABC system gly-met, encoded by BIPGIN_01376.
- ATP [cytosol] + Gly-Phe [extracellular space] + H2O [cytosol] -> ADP [cytosol] + Gly-Phe [cytosol] + Phosphate [cytosol] + H+ [cytosol]. Gly-Phe ABC transporters, encoded by BIPGIN_01376.
- ATP [cytosol] + Gly-Tyr [extracellular space] + H2O [cytosol] -> ADP [cytosol] + Gly-Tyr [cytosol] + Phosphate [cytosol] + H+ [cytosol]. Gly-Try ABC transporters, encoded by BIPGIN_01376.
- ATP [cytosol] + Glycine [periplasm] + H2O [cytosol] -> ADP [cytosol] + Glycine [cytosol] + H+ [cytosol] + Phosphate [cytosol]. Glycine transport via ABC system, encoded by BIPGIN_03026 or (BIPGIN_00354 and BIPGIN_00355 and BIPGIN_00356 and BIPGIN_00357 and BIPGIN_00358). MetaNetX MNXR100367.
- ATP [cytosol] + Reduced glutathione [extracellular space] + H2O [cytosol] -> ADP [cytosol] + Reduced glutathione [cytosol] + H+ [cytosol] + Phosphate [cytosol]. Glutathione transport, encoded by (BIPGIN_01830 and BIPGIN_01831) or (BIPGIN_01830 and BIPGIN_02683) or (BIPGIN_03109 and BIPGIN_03112) or (BIPGIN_01504 and BIPGIN_03109 and BIPGIN_03112) or (BIPGIN_01707 and BIPGIN_01708 and BIPGIN_01709 and BIPGIN_01710).
- Hydrogen sulfide [cytosol] <-> Hydrogen sulfide [extracellular space]. H2s transport (diffusion), spontaneous (no gene). MetaNetX MNXR100494.
- ATP [cytosol] + H2O [cytosol] + Protoheme [extracellular space] -> ADP [cytosol] + H+ [cytosol] + Protoheme [cytosol] + Phosphate [cytosol]. Heme transport via ABC system (EC 3.6.3.41), encoded by BIPGIN_02526. Rhea 19261, 19262; MetaNetX MNXR100597.
- ATP [cytosol] + H2O [cytosol] + Hexanesulfonate [extracellular space] -> ADP [cytosol] + H+ [cytosol] + Hexanesulfonate [cytosol] + Phosphate [cytosol]. Hexanesulfonate transport via ABC system, encoded by BIPGIN_01512 and BIPGIN_04313. MetaNetX MNXR100620.
- ATP [cytosol] + H2O [cytosol] + L-Histidine [extracellular space] -> ADP [cytosol] + H+ [cytosol] + L-Histidine [cytosol] + Phosphate [cytosol]. L-histidine transport via ABC system (EC 3.6.3.21), encoded by BIPGIN_01830 or BIPGIN_01831 or BIPGIN_03026 or BIPGIN_03906. Rhea 29891, 29892; MetaNetX MNXR100644.
- H+ [extracellular space] + L-Histidine [extracellular space] -> H+ [cytosol] + L-Histidine [cytosol]. L histidine reversible transport via proton symport, encoded by BIPGIN_02219. Rhea 37047, 37048; MetaNetX MNXR100645.
- 4-Amino-5-hydroxymethyl-2-methylpyrimidine [extracellular space] + ATP [cytosol] + H2O [cytosol] -> 4-Amino-5-hydroxymethyl-2-methylpyrimidine [cytosol] + ADP [cytosol] + H+ [cytosol] + Phosphate [cytosol]. Hydroxymethl pyrimidine phosphate ABC transport, encoded by BIPGIN_01877 and BIPGIN_01878.
- ATP [cytosol] + H2O [cytosol] + L-Isoleucine [extracellular space] -> ADP [cytosol] + H+ [cytosol] + L-Isoleucine [cytosol] + Phosphate [cytosol]. L-isoleucine transport via ABC system, encoded by BIPGIN_01830 or BIPGIN_01831 or BIPGIN_03026. Rhea 29819, 29820; MetaNetX MNXR100821.